Exchange and demand reactions in Lactococcus cremoris subsp. cremoris MG1363
Subsystem of MG1363_20190628 (pcLactis), a genome-scale metabolic model of Lactococcus cremoris subsp. cremoris MG1363. It holds 2 reactions.

Boundary reactions, extracellular space, leaves the system: L Citrulline; Ammonia.